KBase model GCF_000015285.1: Fatty acid biosynthesis
Organism: Psychromonas ingrahamii 37
21 reactions and 11 genes.
The model file names no subsystems; reactions are grouped by the subsystem or pathway that their identifiers have in BiGG, VMH, KEGG or MetaCyc, so a group may be only a fragment of its pathway.

1. biotin-carboxyl-carrier-protein:carbon-dioxide ligase (ADP-forming) (rxn06672_c0), EC 6.3.4.14
   ATP + H2CO3 + Holo-[carboxylase] <-> ADP + Phosphate + H+ + Carboxybiotin-carboxyl-carrier protein  (cytosol)
   Genes: PING_RS01155 and PING_RS14630

2. [Acyl-carrier-protein] acetyltransferase (rxn05458_c0)
   CoA + H+ + hexadecanoyl-acp <-> Palmitoyl-CoA + ACP  (cytosol)
   Genes: PING_RS18845 and PING_RS05765

3. Malonyl-CoA:[acyl-carrier-protein] S-malonyltransferase (rxn05465_c0), EC 2.3.1.39, 2.3.1.85, 2.3.1.86
   H+ + Malonyl-CoA + ACP <-> CoA + Malonyl-acyl-carrierprotein-  (cytosol)
   Genes: PING_RS18845 and PING_RS05765

4. butyryl-[acyl-carrier protein]:malonyl-[acyl-carrier-protein] C-acyltransferase (decarboxylating) (rxn05346_c0), EC 2.3.1.179, 2.3.1.180, 2.3.1.41
   Butyryl-ACP + Malonyl-acyl-carrierprotein- -> CO2 + 3-Oxohexanoyl-[acp] + ACP  (cytosol)
   Genes: (PING_RS05780 and PING_RS05760) or PING_RS10345

5. (3R)-3-Hydroxyhexanoyl-[acyl-carrier-protein]:NADP+ oxidoreductase (rxn05337_c0), EC 1.1.1.100, 2.3.1.85, 2.3.1.86
   NADP + D-3-Hydroxyhexanoyl-[acp] <-> NADPH + 3-Oxohexanoyl-[acp]  (cytosol)
   Genes: PING_RS05770

6. acetyl-CoA:[acyl-carrier-protein] S-acetyltransferase (rxn05349_c0), EC 2.3.1.179, 2.3.1.180, 2.3.1.38
   Acetyl-CoA + ACP <-> CoA + Acetyl-ACP  (cytosol)
   Genes: PING_RS05780 and PING_RS05760

7. Acyl-[acyl-carrier-protein]:malonyl-[acyl-carrier-protein] C-acyltransferase (decarboxylating) (rxn05347_c0), EC 2.3.1.179, 2.3.1.180, 2.3.1.41
   Malonyl-acyl-carrierprotein- + Acetyl-ACP -> CO2 + Acetoacetyl-ACP + ACP  (cytosol)
   Genes: (PING_RS05780 and PING_RS05760) or PING_RS10345

8. (3R)-3-Hydroxybutanoyl-[acyl-carrier protein]:NADP+ oxidoreductase (rxn05339_c0), EC 1.1.1.100, 2.3.1.85, 2.3.1.86
   NADP + (R)-3-Hydroxybutanoyl-[acyl-carrier protein] <-> NADPH + Acetoacetyl-ACP  (cytosol)
   Genes: PING_RS05770

9. fatty-acyl-ACP synthase (n-C14:0ACP), mitochondrial (rxn09436_c0)
   H2O + 2 NADP + CO2 + Myristoyl-ACP + ACP -> 2 NADPH + 2 H+ + Dodecanoyl-ACP + Malonyl-acyl-carrierprotein-  (cytosol)

10. dodecanoyl-[acyl-carrier-protein]:malonyl-[acyl-carrier-protein] C-acyltransferase (decarboxylating) (rxn05345_c0), EC 2.3.1.179, 2.3.1.180, 2.3.1.41
   Dodecanoyl-ACP + Malonyl-acyl-carrierprotein- -> CO2 + 3-oxotetradecanoyl-acp + ACP  (cytosol)
   Genes: (PING_RS05780 and PING_RS05760) or PING_RS10345

11. (3R)-3-Hydroxytetradecanoyl-[acyl-carrier-protein]:NADP+ oxidoreductase (rxn05342_c0), EC 1.1.1.100, 2.3.1.85, 2.3.1.86
   NADP + HMA <-> NADPH + 3-oxotetradecanoyl-acp  (cytosol)
   Genes: PING_RS05770

12. hexanoyl-[acyl-carrier protein]:malonyl-[acyl-carrier-protein] C-acyltransferase (decarboxylating) (rxn05350_c0), EC 2.3.1.179, 2.3.1.180, 2.3.1.41
   H+ + Hexanoyl-ACP + Malonyl-acyl-carrierprotein- -> CO2 + 3-oxooctanoyl-acp + ACP  (cytosol)
   Genes: (PING_RS05780 and PING_RS05760) or PING_RS10345

13. (3R)-3-Hydroxyoctanoyl-[acyl-carrier-protein]:NADP+ oxidoreductase (rxn05341_c0), EC 1.1.1.100, 2.3.1.85, 2.3.1.86
   NADP + (R)-3-Hydroxyoctanoyl-[acyl-carrier protein] <-> NADPH + H+ + 3-oxooctanoyl-acp  (cytosol)
   Genes: PING_RS05770

14. Decanoyl-[acyl-carrier protein]:malonyl-[acyl-carrier-protein] C-acyltransferase (decarboxylating) (rxn05348_c0), EC 2.3.1.179, 2.3.1.180, 2.3.1.41
   Decanoyl-ACP + Malonyl-acyl-carrierprotein- -> CO2 + 3-oxododecanoyl-acp + ACP  (cytosol)
   Genes: (PING_RS05780 and PING_RS05760) or PING_RS10345

15. (3R)-3-Hydroxydodecanoyl-[acyl-carrier-protein]:NADP+ oxidoreductase (rxn05340_c0), EC 1.1.1.100, 2.3.1.85, 2.3.1.86
   NADP + D-3-Hydroxydodecanoyl-[acp] <-> NADPH + 3-oxododecanoyl-acp  (cytosol)
   Genes: PING_RS05770

16. Tetradecanoyl-[acyl-carrier protein]:malonyl-[acyl-carrier-protein] C-acyltransferase (decarboxylating) (rxn05344_c0), EC 2.3.1.179, 2.3.1.180, 2.3.1.41
   Myristoyl-ACP + Malonyl-acyl-carrierprotein- -> CO2 + 3-oxohexadecanoyl-acp + ACP  (cytosol)
   Genes: (PING_RS05780 and PING_RS05760) or PING_RS10345

17. (3R)-3-Hydroxypalmitoyl-[acyl-carrier-protein]:NADP+ oxidoreductase (rxn05336_c0), EC 1.1.1.100, 2.3.1.85, 2.3.1.86
   NADP + R-3-hydroxypalmitoyl-acyl-carrierprotein- <-> NADPH + 3-oxohexadecanoyl-acp  (cytosol)
   Genes: PING_RS05770

18. Octanoyl-[acyl-carrier protein]:malonyl-[acyl-carrier-protein] C-acyltransferase (decarboxylating) (rxn05343_c0), EC 2.3.1.179, 2.3.1.180, 2.3.1.41
   Octanoyl-ACP + Malonyl-acyl-carrierprotein- -> CO2 + 3-oxodecanoyl-acp + ACP  (cytosol)
   Genes: (PING_RS05780 and PING_RS05760) or PING_RS10345

19. (3R)-3-Hydroxydecanoyl-[acyl-carrier-protein]:NADP+ oxidoreductase (rxn05338_c0), EC 1.1.1.100, 2.3.1.85, 2.3.1.86
   NADP + (R)-3-Hydroxydecanoyl-[acyl-carrier protein] <-> NADPH + H+ + 3-oxodecanoyl-acp  (cytosol)
   Genes: PING_RS05770

20. fatty-acid--CoA ligase (hexadecenoate), peroxisomal (rxn09450_c0)
   ATP + CoA + hexadecenoate -> PPi + AMP + Hexadecenoyl-CoA  (cytosol)
   Genes: PING_RS05385 and PING_RS05060 and PING_RS13455

21. Palmitate:CoA ligase (AMP-forming) (rxn00947_c0), EC 6.2.1.3
   ATP + CoA + Palmitate -> PPi + AMP + H+ + Palmitoyl-CoA  (cytosol)
   Genes: PING_RS05385 and PING_RS05060 and PING_RS13455